Gluconeogenesis in Homo sapiens
Subsystem of S1SBMLmodel (MolecularBioinformatics/NAD-GSMM), a genome-scale metabolic model of Homo sapiens. It holds 3 reactions and 4 genes.

- D-Glucose 6-phosphate + H2O -> D-Glucose + Orthophosphate in the unknownCompartment1. G6PPer alpha-D-Glucose 6-phosphate + H2O --> alpha-D-Glucose + Orthophosphate (EC 3.1.3.9), encoded by G6PC1. Closed in the default model.
- D-Fructose 1,6-bisphosphate + H2O -> D-Fructose 6-phosphate + Orthophosphate in the unknownCompartment1. FBP beta-D-Fructose 1,6-bisphosphate + H2O --> beta-D-Fructose 6-phosphate + Orthophosphate (EC 3.1.3.11), encoded by FBP1 or FBP2. Closed in the default model.
- GTP + Oxaloacetate -> CO2 + GDP + Phosphoenolpyruvate in the unknownCompartment1. PEPCK GTP + oxaloacetate --> GDP + phosphoenolpyruvate + CO2 (EC 4.1.1.32), encoded by PCK1.